Reactions with no subsystem in Dethiosulfovibrio peptidovorans DSM 11002 (part 1 of 2)
Subsystem of Dethiosulfovibrio_0 (cgj-tang/MAMBO_MCMC_run), a genome-scale metabolic model of Dethiosulfovibrio peptidovorans DSM 11002. It holds 284 reactions and 217 genes.

reaction | equation | compartment | EC | gene rule | PMID
rxn05250_c0: FACOAL160(ISO) | ATP + CoA + fa6 -> PPi + AMP + fa6coa | cytosol_0 | 6.2.1.3 | (fig|469381.5.peg.1736) or (fig|469381.5.peg.2405) | -
rxn05456_c0: 14-methyl-pentadecanoyl-ACP:[acyl-carrier-protein] transferase | CoA + 2 H+ + 14-methyl-pentadecanoyl-ACP <-> fa6coa + ACP | cytosol_0 | 2.3.1.0 | fig|469381.5.peg.753 | -
rxn05457_c0: Acyl carrier protein acetyltransferase | CoA + Myristoyl-ACP <-> Myristoyl-CoA + ACP | cytosol_0 | - | fig|469381.5.peg.753 | -
rxn05459_c0: stearyl-ACP:[acyl-carrier-protein] transferase | CoA + H+ + Octodecanoyl-ACP <-> strcoa + ACP | cytosol_0 | 2.3.1.3 | fig|469381.5.peg.753 | -
rxn05453_c0: 13-methyl-tetra-decanoyl-ACP:[acyl-carrier-protein] transferase | CoA + 2 H+ + 13-methyl-tetra-decanoyl-ACP <-> fa3coa + ACP | cytosol_0 | 2.3.1.0 | fig|469381.5.peg.753 | -
rxn05358_c0: 2-methylbutanoyl-CoA:[acyl-carrier-protein] transferase | 2-Methylbutyryl-CoA + ACP <-> CoA + H+ + 2-methylbutyryl-ACP | cytosol_0 | 2.3.1.0 | fig|469381.5.peg.753 | -
rxn05359_c0: 4-methyl-3-oxo-hexanoyl-ACP:malonyl-[acyl-carrier-protein] C-acyltransferase (decarboxylating) | Malonyl-acyl-carrierprotein- + 2-methylbutyryl-ACP -> CO2 + ACP + 4-methyl-3-oxo-hexanoyl-ACP | cytosol_0 | 2.3.1.0 | (fig|469381.5.peg.756) and ((fig|469381.5.peg.406) or (fig|469381.5.peg.405) or (fig|469381.5.peg.2146) or (fig|469381.5.peg.751) or (fig|469381.5.peg.2147)) | -
rxn05408_c0: 2-methylpropionyl-CoA:[acyl-carrier-protein] transferase | Isobutyryl-CoA + ACP <-> CoA + H+ + isobutyryl-ACP | cytosol_0 | 2.3.1.0 | fig|469381.5.peg.753 | -
rxn05409_c0: 2-methylpropionyl-ACP:malonyl-[acyl-carrier-protein] C-acyltransferase (decarboxylating) | Malonyl-acyl-carrierprotein- + isobutyryl-ACP -> CO2 + ACP + 4-methyl-3-oxo-pentanoyl-ACP | cytosol_0 | 2.3.1.0 | (fig|469381.5.peg.756) and ((fig|469381.5.peg.2147) or (fig|469381.5.peg.751) or (fig|469381.5.peg.2146) or (fig|469381.5.peg.406) or (fig|469381.5.peg.405)) | -
rxn05452_c0: 14-methyl-hexa-decanoyl-ACP:[acyl-carrier-protein] transferase | CoA + 2 H+ + 14-methyl-hexa-decanoyl-ACP <-> fa12coa + ACP | cytosol_0 | 2.3.1.0 | fig|469381.5.peg.753 | -
rxn10215_c0: anteisoheptadecanoyl-1-acylglycerol-3-phosphate O-acyltransferase | fa12coa + 1-anteisoheptadecanoyl-sn-glycerol 3-phosphate -> CoA + H+ + 1,2-dianteisoheptadecanoyl-sn-glycerol 3-phosphate | cytosol_0 | 2.3.1.51 | unknown gene | -
rxn10221_c0: anteisoheptadecanoyl-phosphatidate cytidylyltransferase | CTP + 1,2-dianteisoheptadecanoyl-sn-glycerol 3-phosphate <-> PPi + H+ + CDP-1,2-dianteisoheptadecanoylglycerol | cytosol_0 | 2.7.7.41 | fig|469381.5.peg.901 | -
rxn10227_c0: anteisoheptadecanoyl-CDPdiacylglycerol-serine O-phosphatidyltransferase | L-Serine + CDP-1,2-dianteisoheptadecanoylglycerol -> CMP + 2 H+ + Dianteisoheptadecanoylphosphatidylserine | cytosol_0 | 2.7.8.8 | fig|469381.5.peg.1151 | -
rxn10233_c0: anteisoheptadecanoyl-phosphatidylserine decarboxylase | 2 H+ + Dianteisoheptadecanoylphosphatidylserine <-> CO2 + Dianteisoheptadecanoylphosphatidylethanolamine | cytosol_0 | 4.1.1.65 | fig|469381.5.peg.1150 | -
biomass0: GramNegativeBiomass auto biomass | 35.5403 H2O + 40.1102 ATP + 0.00309647 NAD + 0.00309647 NADP + 0.00309647 CoA + 0.00309647 FAD + 0.00309647 Pyridoxal phosphate + 0.00309647 S-Adenosyl-L-methionine + 0.219088 L-Glutamate + 0.00309647 Heme + 0.00309647 Mn2+ + 0.50987 Glycine + 0.00309647 Zn2+ + 0.427934 L-Alanine + 0.135407 GTP + 0.285438 L-Lysine + 0.200831 L-Aspartate + 0.00309647 GSH + 0.00309647 Sulfate + 0.246697 L-Arginine + 0.0841036 CTP + 0.219088 L-Glutamine + 0.179456 L-Serine + 0.00309647 TPP + 0.00309647 Cu2+ + 0.127801 L-Methionine + 0.0908319 UTP + 0.00309647 Ca2+ + 0.0472019 L-Tryptophan + 0.154519 L-Phenylalanine + 0.120677 L-Tyrosine + 0.0761465 L-Cysteine + 0.00309647 Tetrahydrofolate + 0.00309647 Cl- + 0.375389 L-Leucine + 0.0146102 dATP + 0.00309647 Putrescine + 0.0792636 L-Histidine + 0.184355 L-Proline + 0.200831 L-Asparagine + 0.00309647 Co2+ + 0.352233 L-Valine + 0.211073 L-Threonine + 0.00309647 Calomide + 0.00309647 10-Formyltetrahydrofolate + 0.00309647 K+ + 0.00309647 Riboflavin + 0.0174297 dGTP + 0.00309647 Mg + 0.00309647 Spermidine + 0.241799 L-Isoleucine + 0.00309647 5-Methyltetrahydrofolate + 0.0174297 dCTP + 0.0146102 TTP + 0.00309647 Siroheme + 0.0250106 Bactoprenyl diphosphate + 0.00309647 Fe2+ + 0.00309647 fe3 + 0.00309647 ACP + 0.00309647 2-Demethylmenaquinone 8 + 0.0250106 core oligosaccharide lipid A + 0.00309647 Menaquinone 8 + 0.010648 phosphatidylethanolamine dioctadecanoyl + 0.010648 Phosphatidylglycerol dioctadecanoyl + 0.00309647 Ubiquinone-8 + 0.0250106 Peptidoglycan polymer (n subunits) + 0.010648 Diisoheptadecanoylphosphatidylethanolamine + 0.010648 Dianteisoheptadecanoylphosphatidylethanolamine + 0.010648 Diisoheptadecanoylphosphatidylglycerol + 0.010648 Dianteisoheptadecanoylphosphatidylglycerol + 0.010648 Stearoylcardiolipin (B. subtilis) + 0.010648 Isoheptadecanoylcardiolipin (B. subtilis) + 0.010648 Anteisoheptadecanoylcardiolipin (B. subtilis) + Protein biosynthesis + DNA replication + RNA transcription -> 40 ADP + 39.9969 Phosphate + 0.484598 PPi + 40 H+ + 0.00309647 Dimethylbenzimidazole + 0.00309647 Cobinamide + Biomass + 0.00309647 apo-ACP + 0.0250106 Peptidoglycan polymer (n-1 subunits) | cytosol_0 | - | - | -
rxn10199_c0: Peptidoglycan subunit synthesis | Undecaprenyl-diphospho-N-acetylmuramoyl--N-acetylglucosamine-L-ala-D-glu-meso-2-6-diaminopimeloyl-D-ala-D-ala + Peptidoglycan polymer (n-1 subunits) <-> Bactoprenyl diphosphate + Peptidoglycan polymer (n subunits) | cytosol_0 | - | (fig|469381.5.peg.2032) or (fig|469381.5.peg.2510) | -
rxn10260_c0: anteisoheptadecanoyl-CDPdiacylglycerol:sn-glycerol-3-phosphate 3-phosphatidyltransferase | Glycerol-3-phosphate + CDP-1,2-dianteisoheptadecanoylglycerol <-> CMP + Dianteisoheptadecanoylphosphatidylglycerophosphate | cytosol_0 | 2.7.8.5 | fig|469381.5.peg.155 | -
rxn10266_c0: anteisoheptadecanoyl-Phosphatidylglycerophosphate phosphohydrolase | H2O + Dianteisoheptadecanoylphosphatidylglycerophosphate -> Phosphate + H+ + Dianteisoheptadecanoylphosphatidylglycerol | cytosol_0 | 3.1.3.27 | fig|469381.5.peg.2391 | -
rxn10338_c0: anteisoheptadecanoyl-cardiolipin synthase | 2 Dianteisoheptadecanoylphosphatidylglycerol <-> Glycerol + Anteisoheptadecanoylcardiolipin (B. subtilis) | cytosol_0 | - | fig|469381.5.peg.1803 | -
rxn10336_c0: stearoyl-cardiolipin synthase | 2 Phosphatidylglycerol dioctadecanoyl <-> Glycerol + Stearoylcardiolipin (B. subtilis) | cytosol_0 | - | fig|469381.5.peg.1803 | -
rxn10337_c0: isoheptadecanoyl-cardiolipin synthase | 2 Diisoheptadecanoylphosphatidylglycerol <-> Glycerol + Isoheptadecanoylcardiolipin (B. subtilis) | cytosol_0 | - | fig|469381.5.peg.1803 | -
rxn10335_c0: myristoyl-cardiolipin synthase | 2 Phosphatidylglycerol ditetradecanoyl <-> Glycerol + Myristoylcardiolipin (B. subtilis) | cytosol_0 | - | fig|469381.5.peg.1803 | -
rxn10342_c0: isohexadecanoyl-cardiolipin synthase | 2 Diisohexadecanoylphosphatidylglycerol <-> Glycerol + Isohexadecanoylcardiolipin (B. subtilis) | cytosol_0 | - | fig|469381.5.peg.1803 | -
rxn10340_c0: isopentadecanoyl-cardiolipin synthase | 2 Diisopentadecanoylphosphatidylglycerol <-> Glycerol + Isopentadecanoylcardiolipin (B. subtilis) | cytosol_0 | - | fig|469381.5.peg.1803 | -
rxn10334_c0: palmitoyl-cardiolipin synthase | 2 Phosphatidylglycerol dihexadecanoyl <-> Glycerol + Palmitoylcardiolipin (B. subtilis) | cytosol_0 | - | fig|469381.5.peg.1803 | -
rxn10339_c0: isotetradecanoyl-cardiolipin synthase | 2 Diisotetradecanoylphosphatidylglycerol <-> Glycerol + Isotetradecanoylcardiolipin (B. subtilis) | cytosol_0 | - | fig|469381.5.peg.1803 | -
rxn10341_c0: anteisopentadecanoyl-cardiolipin synthase | 2 Dianteisopentadecanoylphosphatidylglycerol <-> Glycerol + Anteisopentadecanoylcardiolipin (B. subtilis) | cytosol_0 | - | fig|469381.5.peg.1803 | -
rxn10206_c0: anteisoheptadecanoyl-glycerol-3-phosphate O-acyltransferase | Glycerol-3-phosphate + fa12coa -> CoA + 1-anteisoheptadecanoyl-sn-glycerol 3-phosphate | cytosol_0 | 2.3.1.15 | unknown gene | -
rxn05451_c0: 12-methyl-tetra-decanoyl-ACP:[acyl-carrier-protein] transferase | CoA + 2 H+ + 12-methyl-tetra-decanoyl-ACP <-> fa4coa + ACP | cytosol_0 | 2.3.1.0 | fig|469381.5.peg.753 | -
rxn05455_c0: 12-methyl-tridecanoyl-ACP:[acyl-carrier-protein] transferase | CoA + 2 H+ + 12-methyl-tridecanoyl-ACP <-> fa1coa + ACP | cytosol_0 | 2.3.1.0 | fig|469381.5.peg.753 | -
rxn05454_c0: 15-methyl-hexa-decanoyl-ACP:[acyl-carrier-protein] transferase | CoA + 2 H+ + 15-methyl-hexa-decanoyl-ACP <-> fa11coa + ACP | cytosol_0 | 2.3.1.0 | fig|469381.5.peg.753 | -
rxn10214_c0: isoheptadecanoyl-1-acylglycerol-3-phosphate O-acyltransferase | fa11coa + 1-isoheptadecanoyl-sn-glycerol 3-phosphate -> CoA + H+ + 1,2-diisoheptadecanoyl-sn-glycerol 3-phosphate | cytosol_0 | 2.3.1.51 | unknown gene | -
rxn10220_c0: isoheptadecanoyl-phosphatidate cytidylyltransferase | CTP + 1,2-diisoheptadecanoyl-sn-glycerol 3-phosphate <-> PPi + H+ + CDP-1,2-diisoheptadecanoylglycerol | cytosol_0 | 2.7.7.41 | fig|469381.5.peg.901 | -
rxn10226_c0: isoheptadecanoyl-CDPdiacylglycerol-serine O-phosphatidyltransferase | L-Serine + CDP-1,2-diisoheptadecanoylglycerol -> CMP + 2 H+ + Diisoheptadecanoylphosphatidylserine | cytosol_0 | 2.7.8.8 | fig|469381.5.peg.1151 | -
rxn10232_c0: isoheptadecanoyl-phosphatidylserine decarboxylase | 2 H+ + Diisoheptadecanoylphosphatidylserine <-> CO2 + Diisoheptadecanoylphosphatidylethanolamine | cytosol_0 | 4.1.1.65 | fig|469381.5.peg.1150 | -
rxn10259_c0: isoheptadecanoyl-CDPdiacylglycerol:sn-glycerol-3-phosphate 3-phosphatidyltransferase | Glycerol-3-phosphate + CDP-1,2-diisoheptadecanoylglycerol <-> CMP + Diisoheptadecanoylphosphatidylglycerophosphate | cytosol_0 | 2.7.8.5 | fig|469381.5.peg.155 | -
rxn10265_c0: isoheptadecanoyl-Phosphatidylglycerophosphate phosphohydrolase | H2O + Diisoheptadecanoylphosphatidylglycerophosphate -> Phosphate + H+ + Diisoheptadecanoylphosphatidylglycerol | cytosol_0 | 3.1.3.27 | fig|469381.5.peg.2391 | -
rxn10205_c0: isoheptadecanoyl-glycerol-3-phosphate O-acyltransferase | Glycerol-3-phosphate + fa11coa -> CoA + 1-isoheptadecanoyl-sn-glycerol 3-phosphate | cytosol_0 | 2.3.1.15 | unknown gene | -
rxn05383_c0: 3-methylbutanoyl-CoA:[acyl-carrier-protein] transferase | Isovaleryl-CoA + ACP <-> CoA + H+ + isovaleryl-ACP | cytosol_0 | 2.3.1.0 | fig|469381.5.peg.753 | -
rxn05384_c0: 3-methylbutanoyl-ACP:malonyl-[acyl-carrier-protein] C-acyltransferase (decarboxylating) | Malonyl-acyl-carrierprotein- + isovaleryl-ACP -> CO2 + ACP + 5-methyl-3-oxo-hexanoyl-ACP | cytosol_0 | 2.3.1.0 | (fig|469381.5.peg.756) and ((fig|469381.5.peg.2146) or (fig|469381.5.peg.405) or (fig|469381.5.peg.406) or (fig|469381.5.peg.2147) or (fig|469381.5.peg.751)) | -
rxn09436_c0: fatty-acyl-ACP synthase (n-C14:0ACP), mitochondrial | H2O + 2 NADP + CO2 + Myristoyl-ACP + ACP -> 2 NADPH + 2 H+ + Dodecanoyl-ACP + Malonyl-acyl-carrierprotein- | cytosol_0 | - | unknown gene | -
rxn05392_c0: 7-methyl-octanoyl-ACP:malonyl-[acyl-carrier-protein] C-acyltransferase (decarboxylating) | Malonyl-acyl-carrierprotein- + 7-methyl-octanoyl-ACP -> CO2 + ACP + 9-methyl-3-oxo-decanoyl-ACP | cytosol_0 | 2.3.1.0 | (fig|469381.5.peg.756) and ((fig|469381.5.peg.751) or (fig|469381.5.peg.2147) or (fig|469381.5.peg.406) or (fig|469381.5.peg.405) or (fig|469381.5.peg.2146)) | -
rxn05393_c0: 9-methyl-3-oxo-decanoyl-ACP:NADP+ oxidoreductase | NADPH + H+ + 9-methyl-3-oxo-decanoyl-ACP <-> NADP + 9-methyl-3-hydroxy-decanoyl-ACP | cytosol_0 | 1.1.1.0 | (fig|469381.5.peg.754) or (fig|469381.5.peg.1255) | -
rxn05394_c0: 9-methyl-3-hydroxy-decanoyl-ACP hydro-lyase | 9-methyl-3-hydroxy-decanoyl-ACP -> H2O + 9-methyl-trans-dec-2-enoyl-ACP | cytosol_0 | 4.2.1.0 | unknown gene | -
rxn05441_c0: 9-methyl-trans-dec-2-enoyl-ACP:NAD+ oxidoreductase (A-specific) | NADH + H+ + 9-methyl-trans-dec-2-enoyl-ACP -> NAD + 9-methyl-decanoyl-ACP | cytosol_0 | 1.3.1.0 | unknown gene | -
rxn05396_c0: 9-methyl-decanoyl-ACP:malonyl-[acyl-carrier-protein] C-acyltransferase (decarboxylating) | Malonyl-acyl-carrierprotein- + 9-methyl-decanoyl-ACP -> CO2 + ACP + 11-methyl-3-oxo-dodecanoyl-ACP | cytosol_0 | 2.3.1.0 | (fig|469381.5.peg.756) and ((fig|469381.5.peg.751) or (fig|469381.5.peg.2147) or (fig|469381.5.peg.406) or (fig|469381.5.peg.405) or (fig|469381.5.peg.2146)) | -
rxn05397_c0: 11-methyl-3-oxo-dodecanoyl-ACP:NADP+ oxidoreductase | NADPH + H+ + 11-methyl-3-oxo-dodecanoyl-ACP <-> NADP + 11-methyl-3-hydroxy-dodecanoyl-ACP | cytosol_0 | 1.1.1.0 | (fig|469381.5.peg.754) or (fig|469381.5.peg.1255) | -
rxn05398_c0: 11-methyl-3-hydroxy-dodecanoyl-ACP hydro-lyase | 11-methyl-3-hydroxy-dodecanoyl-ACP -> H2O + 11-methyl-trans-dodec-2-enoyl-ACP | cytosol_0 | 4.2.1.0 | unknown gene | -
rxn05442_c0: 11-methyl-trans-dodec-2-enoyl-ACP:NAD+ oxidoreductase (A-specific) | NADH + H+ + 11-methyl-trans-dodec-2-enoyl-ACP -> NAD + 11-methyl-dodecanoyl-ACP | cytosol_0 | 1.3.1.0 | unknown gene | -
rxn05400_c0: 11-methyl-dodecanoyl-ACP:malonyl-[acyl-carrier-protein] C-acyltransferase (decarboxylating) | Malonyl-acyl-carrierprotein- + 11-methyl-dodecanoyl-ACP -> CO2 + ACP + 13-methyl-3-oxo-tetra-decanoyl-ACP | cytosol_0 | 2.3.1.0 | ((fig|469381.5.peg.2147) or (fig|469381.5.peg.751) or (fig|469381.5.peg.2146) or (fig|469381.5.peg.405) or (fig|469381.5.peg.406)) and (fig|469381.5.peg.756) | -
rxn05401_c0: 13-methyl-3-oxo-tetra-decanoyl-ACP:NADP+ oxidoreductase | NADPH + H+ + 13-methyl-3-oxo-tetra-decanoyl-ACP <-> NADP + 13-methyl-3-hydroxy-tetra-decanoyl-ACP | cytosol_0 | 1.1.1.0 | (fig|469381.5.peg.1255) or (fig|469381.5.peg.754) | -
rxn05402_c0: 13-methyl-3-hydroxy-tetra-decanoyl-ACP hydro-lyase | 13-methyl-3-hydroxy-tetra-decanoyl-ACP -> H2O + 13-methyl-trans-tetra-dec-2-enoyl-ACP | cytosol_0 | 4.2.1.0 | unknown gene | -
rxn05443_c0: 13-methyl-trans-tetra-dec-2-enoyl-ACP:NAD+ oxidoreductase (A-specific) | NADH + H+ + 13-methyl-trans-tetra-dec-2-enoyl-ACP -> NAD + 13-methyl-tetra-decanoyl-ACP | cytosol_0 | 1.3.1.0 | unknown gene | -
rxn05404_c0: 13-methyl-tetra-decanoyl-ACP:malonyl-[acyl-carrier-protein] C-acyltransferase (decarboxylating) | Malonyl-acyl-carrierprotein- + 13-methyl-tetra-decanoyl-ACP -> CO2 + ACP + 15-methyl-3-oxo-hexa-decanoyl-ACP | cytosol_0 | 2.3.1.0 | ((fig|469381.5.peg.406) or (fig|469381.5.peg.405) or (fig|469381.5.peg.2146) or (fig|469381.5.peg.751) or (fig|469381.5.peg.2147)) and (fig|469381.5.peg.756) | -
rxn05405_c0: 15-methyl-3-oxo-hexa-decanoyl-ACP:NADP+ oxidoreductase | NADPH + H+ + 15-methyl-3-oxo-hexa-decanoyl-ACP <-> NADP + 15-methyl-3-hydroxy-hexa-decanoyl-ACP | cytosol_0 | 1.1.1.0 | (fig|469381.5.peg.754) or (fig|469381.5.peg.1255) | -
rxn05406_c0: 15-methyl-3-hydroxy-hexa-decanoyl-ACP hydro-lyase | 15-methyl-3-hydroxy-hexa-decanoyl-ACP -> H2O + 15-methyl-trans-hexa-dec-2-enoyl-ACP | cytosol_0 | 4.2.1.0 | unknown gene | -
rxn05444_c0: 15-methyl-trans-hexa-dec-2-enoyl-ACP:NAD+ oxidoreductase (A-specific) | NADH + H+ + 15-methyl-trans-hexa-dec-2-enoyl-ACP -> NAD + 15-methyl-hexa-decanoyl-ACP | cytosol_0 | 1.3.1.0 | unknown gene | -
rxn05367_c0: 6-methyl-octanoyl-ACP:malonyl-[acyl-carrier-protein] C-acyltransferase (decarboxylating) | Malonyl-acyl-carrierprotein- + 6-methyl-octanoyl-ACP -> CO2 + ACP + 8-methyl-3-oxo-decanoyl-ACP | cytosol_0 | 2.3.1.0 | (fig|469381.5.peg.756) and ((fig|469381.5.peg.406) or (fig|469381.5.peg.405) or (fig|469381.5.peg.2146) or (fig|469381.5.peg.751) or (fig|469381.5.peg.2147)) | -
rxn05368_c0: 8-methyl-3-oxo-decanoyl-ACP:NADP+ oxidoreductase | NADPH + H+ + 8-methyl-3-oxo-decanoyl-ACP <-> NADP + 8-methyl-3-hydroxy-decanoyl-ACP | cytosol_0 | 1.1.1.0 | (fig|469381.5.peg.1255) or (fig|469381.5.peg.754) | -
rxn05369_c0: 8-methyl-3-hydroxy-decanoyl-ACP hydro-lyase | 8-methyl-3-hydroxy-decanoyl-ACP -> H2O + 8-methyl-trans-dec-2-enoyl-ACP | cytosol_0 | 4.2.1.0 | unknown gene | -
rxn05435_c0: 8-methyl-trans-dec-2-enoyl-ACP:NAD+ oxidoreductase (A-specific) | NADH + H+ + 8-methyl-trans-dec-2-enoyl-ACP -> NAD + 8-methyl-decanoyl-ACP | cytosol_0 | 1.3.1.0 | unknown gene | -
rxn05371_c0: 8-methyl-decanoyl-ACP:malonyl-[acyl-carrier-protein] C-acyltransferase (decarboxylating) | Malonyl-acyl-carrierprotein- + 8-methyl-decanoyl-ACP -> CO2 + ACP + 10-methyl-3-oxo-dodecanoyl-ACP | cytosol_0 | 2.3.1.0 | ((fig|469381.5.peg.2147) or (fig|469381.5.peg.751) or (fig|469381.5.peg.2146) or (fig|469381.5.peg.405) or (fig|469381.5.peg.406)) and (fig|469381.5.peg.756) | -
rxn05372_c0: 10-methyl-3-oxo-dodecanoyl-ACP:NADP+ oxidoreductase | NADPH + H+ + 10-methyl-3-oxo-dodecanoyl-ACP <-> NADP + 10-methyl-3-hydroxy-dodecanoyl-ACP | cytosol_0 | 1.1.1.0 | (fig|469381.5.peg.754) or (fig|469381.5.peg.1255) | -
rxn05373_c0: 10-methyl-3-hydroxy-dodecanoyl-ACP hydro-lyase | 10-methyl-3-hydroxy-dodecanoyl-ACP -> H2O + 10-methyl-trans-dodec-2-enoyl-ACP | cytosol_0 | 4.2.1.0 | unknown gene | -
rxn05436_c0: 10-methyl-trans-dodec-2-enoyl-ACP:NAD+ oxidoreductase (A-specific) | NADH + H+ + 10-methyl-trans-dodec-2-enoyl-ACP -> NAD + 10-methyl-dodecanoyl-ACP | cytosol_0 | 1.3.1.0 | unknown gene | -
rxn05375_c0: 10-methyl-dodecanoyl-ACP:malonyl-[acyl-carrier-protein] C-acyltransferase (decarboxylating) | Malonyl-acyl-carrierprotein- + 10-methyl-dodecanoyl-ACP -> CO2 + ACP + 12-methyl-3-oxo-tetra-decanoyl-ACP | cytosol_0 | 2.3.1.0 | ((fig|469381.5.peg.2146) or (fig|469381.5.peg.405) or (fig|469381.5.peg.406) or (fig|469381.5.peg.2147) or (fig|469381.5.peg.751)) and (fig|469381.5.peg.756) | -
rxn05376_c0: 12-methyl-3-oxo-tetra-decanoyl-ACP:NADP+ oxidoreductase | NADPH + H+ + 12-methyl-3-oxo-tetra-decanoyl-ACP <-> NADP + 12-methyl-3-hydroxy-tetra-decanoyl-ACP | cytosol_0 | 1.1.1.0 | (fig|469381.5.peg.1255) or (fig|469381.5.peg.754) | -
rxn05377_c0: 12-methyl-3-hydroxy-tetra-decanoyl-ACP hydro-lyase | 12-methyl-3-hydroxy-tetra-decanoyl-ACP -> H2O + 12-methyl-trans-tetra-dec-2-enoyl-ACP | cytosol_0 | 4.2.1.0 | unknown gene | -
rxn05437_c0: 12-methyl-trans-tetra-dec-2-enoyl-ACP:NAD+ oxidoreductase (A-specific) | NADH + H+ + 12-methyl-trans-tetra-dec-2-enoyl-ACP -> NAD + 12-methyl-tetra-decanoyl-ACP | cytosol_0 | 1.3.1.0 | unknown gene | -
rxn05379_c0: 12-methyl-tetra-decanoyl-ACP:malonyl-[acyl-carrier-protein] C-acyltransferase (decarboxylating) | Malonyl-acyl-carrierprotein- + 12-methyl-tetra-decanoyl-ACP -> CO2 + ACP + 14-methyl-3-oxo-hexa-decanoyl-ACP | cytosol_0 | 2.3.1.0 | ((fig|469381.5.peg.2147) or (fig|469381.5.peg.751) or (fig|469381.5.peg.2146) or (fig|469381.5.peg.405) or (fig|469381.5.peg.406)) and (fig|469381.5.peg.756) | -
rxn05380_c0: 14-methyl-3-oxo-hexa-decanoyl-ACP:NADP+ oxidoreductase | NADPH + H+ + 14-methyl-3-oxo-hexa-decanoyl-ACP <-> NADP + 14-methyl-3-hydroxy-hexa-decanoyl-ACP | cytosol_0 | 1.1.1.0 | (fig|469381.5.peg.754) or (fig|469381.5.peg.1255) | -
rxn05381_c0: 14-methyl-3-hydroxy-hexa-decanoyl-ACP hydro-lyase | 14-methyl-3-hydroxy-hexa-decanoyl-ACP -> H2O + 14-methyl-trans-hexa-dec-2-enoyl-ACP | cytosol_0 | 4.2.1.0 | unknown gene | -
rxn05438_c0: 14-methyl-trans-hexa-dec-2-enoyl-ACP:NAD+ oxidoreductase (A-specific) | NADH + H+ + 14-methyl-trans-hexa-dec-2-enoyl-ACP -> NAD + 14-methyl-hexa-decanoyl-ACP | cytosol_0 | 1.3.1.0 | unknown gene | -
rxn05413_c0: 4-methyl-pentanoyl-ACP:malonyl-[acyl-carrier-protein] C-acyltransferase (decarboxylating) | Malonyl-acyl-carrierprotein- + 4-methyl-pentanoyl-ACP -> CO2 + ACP + 6-methyl-3-oxo-heptanoyl-ACP | cytosol_0 | 2.3.1.0 | ((fig|469381.5.peg.2146) or (fig|469381.5.peg.405) or (fig|469381.5.peg.406) or (fig|469381.5.peg.2147) or (fig|469381.5.peg.751)) and (fig|469381.5.peg.756) | -
rxn05414_c0: 6-methyl-3-oxo-heptanoyl-ACP:NADP+ oxidoreductase | NADPH + H+ + 6-methyl-3-oxo-heptanoyl-ACP <-> NADP + 6-methyl-3-hydroxy-heptanoyl-ACP | cytosol_0 | 1.1.1.0 | (fig|469381.5.peg.754) or (fig|469381.5.peg.1255) | -
rxn05417_c0: 6-methyl-heptanoyl-ACP:malonyl-[acyl-carrier-protein] C-acyltransferase (decarboxylating) | Malonyl-acyl-carrierprotein- + 6-methyl-heptanoyl-ACP -> CO2 + ACP + 8-methyl-3-oxo-nonanoyl-ACP | cytosol_0 | 2.3.1.0 | ((fig|469381.5.peg.2147) or (fig|469381.5.peg.751) or (fig|469381.5.peg.2146) or (fig|469381.5.peg.405) or (fig|469381.5.peg.406)) and (fig|469381.5.peg.756) | -
rxn05418_c0: 8-methyl-3-oxo-nonanoyl-ACP:NADP+ oxidoreductase | NADPH + H+ + 8-methyl-3-oxo-nonanoyl-ACP <-> NADP + 8-methyl-3-hydroxy-nonanoyl-ACP | cytosol_0 | 1.1.1.0 | (fig|469381.5.peg.1255) or (fig|469381.5.peg.754) | -
rxn05429_c0: 12-methyl-tridecanoyl-ACP:malonyl-[acyl-carrier-protein] C-acyltransferase (decarboxylating) | Malonyl-acyl-carrierprotein- + 12-methyl-tridecanoyl-ACP -> CO2 + ACP + 14-methyl-3-oxo-pentadecanoyl-ACP | cytosol_0 | 2.3.1.0 | (fig|469381.5.peg.756) and ((fig|469381.5.peg.751) or (fig|469381.5.peg.2147) or (fig|469381.5.peg.406) or (fig|469381.5.peg.405) or (fig|469381.5.peg.2146)) | -
rxn05430_c0: 14-methyl-3-oxo-pentadecanoyl-ACP:NADP+ oxidoreductase | NADPH + H+ + 14-methyl-3-oxo-pentadecanoyl-ACP <-> NADP + 14-methyl-3-hydroxy-pentadecanoyl-ACP | cytosol_0 | 1.1.1.0 | (fig|469381.5.peg.754) or (fig|469381.5.peg.1255) | -
rxn05388_c0: 5-methyl-hexanoyl-ACP:malonyl-[acyl-carrier-protein] C-acyltransferase (decarboxylating) | Malonyl-acyl-carrierprotein- + 5-methyl-hexanoyl-ACP -> CO2 + ACP + 7-methyl-3-oxo-octanoyl-ACP | cytosol_0 | 2.3.1.0 | (fig|469381.5.peg.756) and ((fig|469381.5.peg.2147) or (fig|469381.5.peg.751) or (fig|469381.5.peg.2146) or (fig|469381.5.peg.406) or (fig|469381.5.peg.405)) | -
rxn05389_c0: 7-methyl-3-oxo-octanoyl-ACP:NADP+ oxidoreductase | NADPH + H+ + 7-methyl-3-oxo-octanoyl-ACP <-> NADP + 7-methyl-3-hydroxy-octanoyl-ACP | cytosol_0 | 1.1.1.0 | (fig|469381.5.peg.1255) or (fig|469381.5.peg.754) | -
rxn05390_c0: 7-methyl-3-hydroxy-octanoyl-ACP hydro-lyase | 7-methyl-3-hydroxy-octanoyl-ACP -> H2O + 7-methyl-trans-oct-2-enoyl-ACP | cytosol_0 | 4.2.1.0 | unknown gene | -
rxn05391_c0: 7-methyl-trans-oct-2-enoyl-ACP:NADP+ oxidoreductase (A-specific) | NADPH + H+ + 7-methyl-trans-oct-2-enoyl-ACP -> NADP + 7-methyl-octanoyl-ACP | cytosol_0 | 1.3.1.0 | unknown gene | -
rxn05363_c0: 4-methyl-hexanoyl-ACP:malonyl-[acyl-carrier-protein] C-acyltransferase (decarboxylating) | Malonyl-acyl-carrierprotein- + 4-methyl-hexanoyl-ACP -> CO2 + ACP + 6-methyl-3-oxo-octanoyl-ACP | cytosol_0 | 2.3.1.0 | ((fig|469381.5.peg.2147) or (fig|469381.5.peg.751) or (fig|469381.5.peg.2146) or (fig|469381.5.peg.405) or (fig|469381.5.peg.406)) and (fig|469381.5.peg.756) | -
rxn05364_c0: 6-methyl-3-oxo-octanoyl-ACP:NADP+ oxidoreductase | NADPH + H+ + 6-methyl-3-oxo-octanoyl-ACP <-> NADP + 6-methyl-3-hydroxy-octanoyl-ACP | cytosol_0 | 1.1.1.0 | (fig|469381.5.peg.754) or (fig|469381.5.peg.1255) | -
rxn05365_c0: 6-methyl-3-hydroxy-octanoyl-ACP hydro-lyase | 6-methyl-3-hydroxy-octanoyl-ACP -> H2O + 6-methyl-trans-oct-2-enoyl-ACP | cytosol_0 | 4.2.1.0 | unknown gene | -
rxn05366_c0: 6-methyl-trans-oct-2-enoyl-ACP:NADP+ oxidoreductase (A-specific) | NADPH + H+ + 6-methyl-trans-oct-2-enoyl-ACP -> NADP + 6-methyl-octanoyl-ACP | cytosol_0 | 1.3.1.0 | unknown gene | -
rxn05460_c0: 3-Oxooctodecanoyl-ACP:malonyl-[acyl-carrier-protein] C-acyltransferase (decarboxylating) | hexadecanoyl-acp + Malonyl-acyl-carrierprotein- -> CO2 + ACP + 3-Oxooctodecanoyl-ACP | cytosol_0 | 2.3.1.0 | ((fig|469381.5.peg.405) or (fig|469381.5.peg.406) or (fig|469381.5.peg.2146) or (fig|469381.5.peg.751) or (fig|469381.5.peg.2147)) and (fig|469381.5.peg.756) | -
rxn05461_c0: 3-Hydroxyoctodecanoyl-ACP:NADP+ oxidoreductase | NADPH + H+ + 3-Oxooctodecanoyl-ACP <-> NADP + 3-Hydroxyoctodecanoyl-ACP | cytosol_0 | 1.1.1.0 | (fig|469381.5.peg.1255) or (fig|469381.5.peg.754) | -
rxn05421_c0: 8-methyl-nonanoyl-ACP:malonyl-[acyl-carrier-protein] C-acyltransferase (decarboxylating) | Malonyl-acyl-carrierprotein- + 8-methyl-nonanoyl-ACP -> CO2 + ACP + 10-methyl-3-oxo-undecanoyl-ACP | cytosol_0 | 2.3.1.0 | ((fig|469381.5.peg.751) or (fig|469381.5.peg.2147) or (fig|469381.5.peg.405) or (fig|469381.5.peg.406) or (fig|469381.5.peg.2146)) and (fig|469381.5.peg.756) | -
rxn05422_c0: 10-methyl-3-oxo-undecanoyl-ACP:NADP+ oxidoreductase | NADPH + H+ + 10-methyl-3-oxo-undecanoyl-ACP <-> NADP + 10-methyl-3-hydroxy-undecanoyl-ACP | cytosol_0 | 1.1.1.0 | (fig|469381.5.peg.754) or (fig|469381.5.peg.1255) | -
rxn05425_c0: 10-methyl-undecanoyl-ACP:malonyl-[acyl-carrier-protein] C-acyltransferase (decarboxylating) | Malonyl-acyl-carrierprotein- + 10-methyl-undecanoyl-ACP -> CO2 + ACP + 12-methyl-3-oxo-tridecanoyl-ACP | cytosol_0 | 2.3.1.0 | ((fig|469381.5.peg.751) or (fig|469381.5.peg.2147) or (fig|469381.5.peg.406) or (fig|469381.5.peg.405) or (fig|469381.5.peg.2146)) and (fig|469381.5.peg.756) | -
rxn05426_c0: 12-methyl-3-oxo-tridecanoyl-ACP:NADP+ oxidoreductase | NADPH + H+ + 12-methyl-3-oxo-tridecanoyl-ACP <-> NADP + 12-methyl-3-hydroxy-tridecanoyl-ACP | cytosol_0 | 1.1.1.0 | (fig|469381.5.peg.754) or (fig|469381.5.peg.1255) | -
rxn05385_c0: 5-methyl-3-oxo-hexanoyl-ACP:NADP+ oxidoreductase | NADPH + H+ + 5-methyl-3-oxo-hexanoyl-ACP <-> NADP + 5-methyl-3-hydroxy-hexanoyl-ACP | cytosol_0 | 1.1.1.0 | (fig|469381.5.peg.754) or (fig|469381.5.peg.1255) | -
rxn05386_c0: 5-methyl-3-hydroxy-hexanoyl-ACP hydro-lyase | 5-methyl-3-hydroxy-hexanoyl-ACP -> H2O + 5-methyl-trans-hex-2-enoyl-ACP | cytosol_0 | 4.2.1.0 | unknown gene | -
rxn05439_c0: 5-methyl-trans-hex-2-enoyl-ACP:NAD+ oxidoreductase (A-specific) | NADH + H+ + 5-methyl-trans-hex-2-enoyl-ACP -> NAD + 5-methyl-hexanoyl-ACP | cytosol_0 | 1.3.1.0 | unknown gene | -
rxn05410_c0: 4-methyl-3-oxo-pentanoyl-ACP:NADP+ oxidoreductase | NADPH + H+ + 4-methyl-3-oxo-pentanoyl-ACP <-> NADP + 4-methyl-3-hydroxy-pentanoyl-ACP | cytosol_0 | 1.1.1.0 | (fig|469381.5.peg.1255) or (fig|469381.5.peg.754) | -
rxn05360_c0: 4-methyl-3-oxo-hexanoyl-ACP:NADP+ oxidoreductase | NADPH + H+ + 4-methyl-3-oxo-hexanoyl-ACP <-> NADP + 4-methyl-3-hydroxy-hexanoyl-ACP | cytosol_0 | 1.1.1.0 | (fig|469381.5.peg.754) or (fig|469381.5.peg.1255) | -
rxn05361_c0: 4-methyl-3-hydroxy-hexanoyl-ACP hydro-lyase | 4-methyl-3-hydroxy-hexanoyl-ACP -> H2O + 4-methyl-trans-hex-2-enoyl-ACP | cytosol_0 | 4.2.1.0 | unknown gene | -
rxn05433_c0: 4-methyl-trans-hex-2-enoyl-ACP:NAD+ oxidoreductase (A-specific) | NADH + H+ + 4-methyl-trans-hex-2-enoyl-ACP -> NAD + 4-methyl-hexanoyl-ACP | cytosol_0 | 1.3.1.0 | unknown gene | -
rxn13783_c0: DNA replication | -> DNA replication | cytosol_0 | - | unknown genes and ((fig|469381.5.peg.2003) or (fig|469381.5.peg.2344)) and unknown gene and (fig|469381.5.peg.2285) and (fig|469381.5.peg.1149) and (fig|469381.5.peg.2299) and (fig|469381.5.peg.1195) and (fig|469381.5.peg.2286) and (fig|469381.5.peg.1463) and unknown gene and (fig|469381.5.peg.561) and unknown genes and (fig|469381.5.peg.1462) and (fig|469381.5.peg.1676) and (fig|469381.5.peg.2002) and (fig|469381.5.peg.148) and (fig|469381.5.peg.778) and (fig|469381.5.peg.301) and unknown genes and (fig|469381.5.peg.537) | -
rxn12637_c0: aminopeptidase | H2O + gly-asp-L <-> Glycine + L-Aspartate | cytosol_0 | 3.4.13.18 | (fig|469381.5.peg.499) or (fig|469381.5.peg.1172) or (fig|469381.5.peg.72) or ((fig|469381.5.peg.2039) or (fig|469381.5.peg.1424)) or ((fig|469381.5.peg.2039) or (fig|469381.5.peg.1424)) | -
rxn12846_c0: Gly-Phe aminopeptidase | H2O + Gly-Phe <-> Glycine + L-Phenylalanine | cytosol_0 | 3.4.11.2 | (fig|469381.5.peg.499) or (fig|469381.5.peg.1172) or (fig|469381.5.peg.72) or ((fig|469381.5.peg.2039) or (fig|469381.5.peg.1424)) or ((fig|469381.5.peg.2039) or (fig|469381.5.peg.1424)) | -
rxn12641_c0: aminopeptidase | H2O + L-alanylglycine <-> Glycine + L-Alanine | cytosol_0 | 3.4.13.18 | (fig|469381.5.peg.499) or (fig|469381.5.peg.1172) or (fig|469381.5.peg.72) or ((fig|469381.5.peg.2039) or (fig|469381.5.peg.1424)) or ((fig|469381.5.peg.1424) or (fig|469381.5.peg.2039)) | -
rxn12847_c0: Gly-Try aminopeptidase | H2O + Gly-Tyr <-> Glycine + L-Tyrosine | cytosol_0 | 3.4.11.2 | (fig|469381.5.peg.499) or (fig|469381.5.peg.1172) or (fig|469381.5.peg.72) or ((fig|469381.5.peg.1424) or (fig|469381.5.peg.2039)) or ((fig|469381.5.peg.2039) or (fig|469381.5.peg.1424)) | -
rxn12646_c0: aminopeptidase | H2O + Gly-Gln <-> Glycine + L-Glutamine | cytosol_0 | 3.4.13.18 | (fig|469381.5.peg.499) or (fig|469381.5.peg.1172) or (fig|469381.5.peg.72) or ((fig|469381.5.peg.1424) or (fig|469381.5.peg.2039)) or ((fig|469381.5.peg.2039) or (fig|469381.5.peg.1424)) | -
rxn12844_c0: Gly-Cys aminopeptidase | H2O + Gly-Cys <-> Glycine + L-Cysteine | cytosol_0 | 3.4.11.2 | (fig|469381.5.peg.499) or (fig|469381.5.peg.1172) or (fig|469381.5.peg.72) or ((fig|469381.5.peg.1424) or (fig|469381.5.peg.2039)) or ((fig|469381.5.peg.1424) or (fig|469381.5.peg.2039)) | -
rxn12634_c0: methionyl aminopeptidase | H2O + gly-glu-L <-> L-Glutamate + Glycine | cytosol_0 | - | (fig|469381.5.peg.499) or (fig|469381.5.peg.1172) or (fig|469381.5.peg.72) or ((fig|469381.5.peg.2039) or (fig|469381.5.peg.1424)) or ((fig|469381.5.peg.2039) or (fig|469381.5.peg.1424)) | -
rxn01210_c0: 10-Formyltetrahydrofolate:L-glutamate ligase (ADP-forming) | ATP + L-Glutamate + 10-Formyltetrahydrofolate -> ADP + Phosphate + H+ + 10-Formyl-THF-L-glutamate | cytosol_0 | 6.3.2.12, 6.3.2.17 | (fig|469381.5.peg.882) and (fig|469381.5.peg.882) | -
rxn12640_c0: methionyl aminopeptidase | H2O + ala-L-glu-L <-> L-Glutamate + L-Alanine | cytosol_0 | - | (fig|469381.5.peg.499) or (fig|469381.5.peg.1172) or (fig|469381.5.peg.72) or ((fig|469381.5.peg.1424) or (fig|469381.5.peg.2039)) or ((fig|469381.5.peg.2039) or (fig|469381.5.peg.1424)) | -
rxn02339_c0: 4-Hydroxy-L-glutamate:2-oxoglutarate aminotransferase | 2-Oxoglutarate + 4-Hydroxy-L-glutamate <-> L-Glutamate + 4-Hydroxy-2-oxoglutarate | cytosol_0 | 2.6.1.23 | (fig|469381.5.peg.1158) or (fig|469381.5.peg.2403) or (fig|469381.5.peg.2415) or (fig|469381.5.peg.1672) or (fig|469381.5.peg.1022) | -
rxn02792_c0: gamma glutamyltranspeptidase family protein | L-Glutamate + H+ + L-3-Cyanoalanine -> H2O + CO2 + gamma-Glutamyl-3-aminopropiononitrile | cytosol_0 | 2.3.2.2 | (fig|469381.5.peg.1339) or (fig|469381.5.peg.1116) | -
rxn11544_c0: Hydrogenobyrinate  <=> Hydrogenobyrinate a,c diamide | H2O + 2 ATP + 2 L-Glutamine + Hydrogenobyrinate <-> 2 ADP + PPi + 2 L-Glutamate + H+ + Hydrogenobyrinate diamide | cytosol_0 | - | fig|469381.5.peg.1779 | -
rxn00181_c0: ATP:L-glutamate 1-phosphotransferase | ATP + L-Glutamate + H+ <-> ADP + L-Glutamyl 1-phosphate | cytosol_0 | 2.7.2.13 | fig|469381.5.peg.936 | -
rxn12644_c0: methionyl aminopeptidase | H2O + ala-L-Thr-L <-> L-Alanine + L-Threonine | cytosol_0 | - | (fig|469381.5.peg.499) or (fig|469381.5.peg.1172) or (fig|469381.5.peg.72) or ((fig|469381.5.peg.2039) or (fig|469381.5.peg.1424)) or ((fig|469381.5.peg.1424) or (fig|469381.5.peg.2039)) | -
rxn12639_c0: aminopeptidase | H2O + Ala-Gln <-> L-Alanine + L-Glutamine | cytosol_0 | 3.4.13.18 | (fig|469381.5.peg.499) or (fig|469381.5.peg.1172) or (fig|469381.5.peg.72) or ((fig|469381.5.peg.1424) or (fig|469381.5.peg.2039)) or ((fig|469381.5.peg.1424) or (fig|469381.5.peg.2039)) | -
rxn12633_c0: aminopeptidase | H2O + ala-L-asp-L <-> L-Alanine + L-Aspartate | cytosol_0 | 3.4.13.18 | (fig|469381.5.peg.499) or (fig|469381.5.peg.1172) or (fig|469381.5.peg.72) or ((fig|469381.5.peg.1424) or (fig|469381.5.peg.2039)) or ((fig|469381.5.peg.1424) or (fig|469381.5.peg.2039)) | -
rxn12642_c0: aminopeptidase | H2O + Ala-His <-> L-Alanine + L-Histidine | cytosol_0 | 3.4.13.18 | (fig|469381.5.peg.499) or (fig|469381.5.peg.1172) or (fig|469381.5.peg.72) or ((fig|469381.5.peg.2039) or (fig|469381.5.peg.1424)) or ((fig|469381.5.peg.2039) or (fig|469381.5.peg.1424)) | -
rxn12636_c0: methionyl aminopeptidase | H2O + H+ + met-L-ala-L <-> L-Alanine + L-Methionine | cytosol_0 | - | (fig|469381.5.peg.499) or (fig|469381.5.peg.1172) or (fig|469381.5.peg.72) or ((fig|469381.5.peg.2039) or (fig|469381.5.peg.1424)) or ((fig|469381.5.peg.1424) or (fig|469381.5.peg.2039)) | -
rxn12635_c0: aminopeptidase | H2O + Gly-Met <-> Glycine + L-Methionine | cytosol_0 | 3.4.13.18 | (fig|469381.5.peg.499) or (fig|469381.5.peg.1172) or (fig|469381.5.peg.72) or ((fig|469381.5.peg.1424) or (fig|469381.5.peg.2039)) or ((fig|469381.5.peg.1424) or (fig|469381.5.peg.2039)) | -
rxn12845_c0: Gly-Leu aminopeptidase | H2O + Gly-Leu <-> Glycine + L-Leucine | cytosol_0 | 3.4.11.2 | (fig|469381.5.peg.499) or (fig|469381.5.peg.1172) or (fig|469381.5.peg.72) or ((fig|469381.5.peg.2039) or (fig|469381.5.peg.1424)) or ((fig|469381.5.peg.2039) or (fig|469381.5.peg.1424)) | -
rxn03094_c0: Glycodeoxycholate amidohydrolase | H2O + Glycodeoxycholate <-> Glycine + Deoxycholate | cytosol_0 | 3.5.1.24 | fig|469381.5.peg.2491 | -
rxn12645_c0: methionyl aminopeptidase | H2O + gly-asn-L <-> Glycine + L-Asparagine | cytosol_0 | - | (fig|469381.5.peg.499) or (fig|469381.5.peg.1172) or (fig|469381.5.peg.72) or ((fig|469381.5.peg.1424) or (fig|469381.5.peg.2039)) or ((fig|469381.5.peg.2039) or (fig|469381.5.peg.1424)) | -
rxn03095_c0: Taurodeoxycholate amidohydrolase | H2O + Taurodeoxycholate <-> Taurine + Deoxycholate | cytosol_0 | 3.5.1.24 | fig|469381.5.peg.2491 | -
rxn00859_c0: L-Histidinol:NAD+ oxidoreductase | H2O + 2 NAD + L-Histidinol <-> 2 NADH + 3 H+ + L-Histidine | cytosol_0 | 1.1.1.23 | fig|469381.5.peg.1518 | -
rxn09310_c0: thiazole phosphate synthesis | ATP + L-Tyrosine + L-Cysteine + 1-deoxy-D-xylulose5-phosphate -> H2O + CO2 + PPi + AMP + L-Alanine + 2 H+ + 4-Methyl-5--2-phosphoethyl-thiazole + 4-Hydroxy-benzylalcohol | cytosol_0 | - | unknown genes and ((fig|469381.5.peg.2518) or (fig|469381.5.peg.595)) | -